One subsystem of Path2Models BMID000000141531, a genome-scale metabolic model of Methylotenera sp. (strain 301): 3 reactions and 1 gene.
The model assigns no subsystems; reactions are grouped by the KEGG pathway of their KEGG reaction, so a group may be only a fragment of its pathway. Arrows are two-way because the pipeline did not curate directions.

reaction | equation | compartment | EC | gene rule | PMID
farnesyl-diphosphate:farnesyl-diphosphate farnesyltransferase | 2 Farnesyl diphosphate <-> diphosphate(3-) + presqualene diphosphate | intracellular | 2.5.1.-, 2.5.1.103, 2.5.1.21, 2.5.1.96 | MetaCyc_GHRP_1464_MONOMER | -
presqualene-diphosphate diphosphate-lyase (reducing, squalene-forming) | H(+) + presqualene diphosphate + NADPH <-> diphosphate(3-) + squalene + NADP(+) | intracellular | 1.3.1.-, 1.3.1.96, 2.5.1.21 | MetaCyc_GHRP_1464_MONOMER | -
squalene,NADPH:oxygen oxidoreductase (2,3-epoxidizing) | H(+) + squalene + dioxygen + NADPH <-> (S)-2,3-epoxysqualene + H2O + NADP(+) | intracellular | 1.14.13.132, 1.14.99.7 | - | -

Subsystem: Sesquiterpenoid and triterpenoid biosynthesis